Pathway: Biosynthesis of secondary metabolites - Ficedula albicollis (collared flycatcher) (part 1 of 3)
KEGG pathway fab01110
Organism: Ficedula albicollis (collared flycatcher) (Eukaryotes > Animals > Birds > Passeriformes)
Genes are placed on KEGG's reference pathway by orthology. The organism may not use every step.
Class: Pathway map

C5 isoprenoid biosynthesis, mevalonate pathway (module M00095, complete in this genome):
1. Acetyl-CoA <=> Acetoacetyl-CoA. 2 Acetyl-CoA <=> CoA + Acetoacetyl-CoA (R00238, EC 2.3.1.16, 2.3.1.9). Catalysed by acetyl-CoA C-acetyltransferase: ACAT1 (101812077), ACAT2 (101814016); acetyl-CoA acyltransferase 2: ACAA2 (101820899); acetyl-CoA acyltransferase: HADHB (101813933); acetyl-CoA acyltransferase 1: ACAA1 (101816553).
2. Acetoacetyl-CoA + Acetyl-CoA <=> (S)-3-Hydroxy-3-methylglutaryl-CoA. (S)-3-Hydroxy-3-methylglutaryl-CoA + CoA <=> Acetyl-CoA + H2O + Acetoacetyl-CoA (R01978, EC 2.3.3.10). Catalysed by hydroxymethylglutaryl-CoA synthase: HMGCS2 (101806956), HMGCS1 (101814313).
3. (S)-3-Hydroxy-3-methylglutaryl-CoA <=> (R)-Mevalonate. (R)-Mevalonate + CoA + 2 NADP+ <=> (S)-3-Hydroxy-3-methylglutaryl-CoA + 2 NADPH + 2 H+ (R02082, EC 1.1.1.34). Catalysed by hydroxymethylglutaryl-CoA reductase (NADPH): HMGCR (101812070).
4. (R)-Mevalonate <=> (R)-5-Phosphomevalonate. ATP + (R)-Mevalonate <=> ADP + (R)-5-Phosphomevalonate (R02245, EC 2.7.1.36). Catalysed by mevalonate kinase: MVK (101816848).
5. (R)-5-Phosphomevalonate <=> (R)-5-Diphosphomevalonate. ATP + (R)-5-Phosphomevalonate <=> ADP + (R)-5-Diphosphomevalonate (R03245, EC 2.7.4.2). Catalysed by phosphomevalonate kinase: PMVK (101809157).
6. (R)-5-Diphosphomevalonate <=> Isopentenyl diphosphate. ATP + (R)-5-Diphosphomevalonate <=> ADP + Orthophosphate + Isopentenyl diphosphate + CO2 (R01121, EC 4.1.1.33). Catalysed by diphosphomevalonate decarboxylase: MVD (101818721).
7. Isopentenyl diphosphate <=> Dimethylallyl diphosphate (R01123, EC 5.3.3.2). Catalysed by isopentenyl-diphosphate Delta-isomerase: IDI1 (101810852).

C10-C20 isoprenoid biosynthesis, non-plant eukaryotes (module M00367, complete in this genome):
1. Dimethylallyl diphosphate + Isopentenyl diphosphate <=> Geranyl diphosphate. Dimethylallyl diphosphate + Isopentenyl diphosphate <=> Diphosphate + Geranyl diphosphate (R01658, EC 2.5.1.1). Catalysed by farnesyl diphosphate synthase: FDPS (101820504); geranylgeranyl diphosphate synthase, type III: GGPS1 (101814017).
2. Geranyl diphosphate + Isopentenyl diphosphate <=> trans,trans-Farnesyl diphosphate. Geranyl diphosphate + Isopentenyl diphosphate <=> Diphosphate + trans,trans-Farnesyl diphosphate (R02003, EC 2.5.1.10). Catalysed by farnesyl diphosphate synthase: FDPS; geranylgeranyl diphosphate synthase, type III: GGPS1.
3. trans,trans-Farnesyl diphosphate + Isopentenyl diphosphate <=> Geranylgeranyl diphosphate. trans,trans-Farnesyl diphosphate + Isopentenyl diphosphate <=> Diphosphate + Geranylgeranyl diphosphate (R02061, EC 2.5.1.29). Catalysed by geranylgeranyl diphosphate synthase, type III: GGPS1.

Ergocalciferol biosynthesis, FPP => ergosterol/ergocalciferol (module M00102, partly present):
1. trans,trans-Farnesyl diphosphate <=> Presqualene diphosphate. 2 trans,trans-Farnesyl diphosphate <=> Diphosphate + Presqualene diphosphate (R00702, EC 2.5.1.21). Catalysed by farnesyl-diphosphate farnesyltransferase: FDFT1 (101815980).
2. Presqualene diphosphate <=> Squalene. Presqualene diphosphate + NADPH + H+ <=> Diphosphate + Squalene + NADP+ (R02872, EC 2.5.1.21). Catalysed by farnesyl-diphosphate farnesyltransferase: FDFT1.
3. Squalene <=> (S)-2,3-Epoxysqualene. Squalene + Oxygen + [Reduced NADPH---hemoprotein reductase] <=> (S)-2,3-Epoxysqualene + [Oxidized NADPH---hemoprotein reductase] + H2O (R02874, EC 1.14.14.17). Catalysed by squalene monooxygenase: SQLE (101806873).
4. (S)-2,3-Epoxysqualene <=> Lanosterol (R03199, EC 5.4.99.7). Catalysed by lanosterol synthase: LSS (101809334).
5. Lanosterol <=> 4,4-Dimethyl-5alpha-cholesta-8,14,24-trien-3beta-ol. Lanosterol + 3 [Reduced NADPH---hemoprotein reductase] + 3 Oxygen <=> 4,4-Dimethyl-5alpha-cholesta-8,14,24-trien-3beta-ol + Formate + 3 [Oxidized NADPH---hemoprotein reductase] + 4 H2O (R05640, EC 1.14.14.154). Catalysed by sterol 14alpha-demethylase: 101818100.
6. 4,4-Dimethyl-5alpha-cholesta-8,14,24-trien-3beta-ol <=> 14-Demethyllanosterol. 14-Demethyllanosterol + NADP+ <=> 4,4-Dimethyl-5alpha-cholesta-8,14,24-trien-3beta-ol + NADPH + H+ (R05639, EC 1.3.1.70). Catalysed by Delta14-sterol reductase (lamin-B receptor): LBR (101807754).
7. 14-Demethyllanosterol <=> 4alpha-Methylzymosterol-4-carboxylate. 14-Demethyllanosterol + 6 Ferrocytochrome b5 + 3 Oxygen + 6 H+ <=> 4alpha-Methylzymosterol-4-carboxylate + 6 Ferricytochrome b5 + 4 H2O (R07509, EC 1.14.18.9). Catalysed by methylsterol monooxygenase: MSMO1 (101811763).
8. 4alpha-Methylzymosterol-4-carboxylate <=> 3-Keto-4-methylzymosterol. 4alpha-Methylzymosterol-4-carboxylate + NADP+ <=> 3-Keto-4-methylzymosterol + NADPH + H+ + CO2 (R07494, EC 1.1.1.170). Catalysed by sterol-4alpha-carboxylate 3-dehydrogenase (decarboxylating): NSDHL (101814664).
9. 3-Keto-4-methylzymosterol <=> 4alpha-Methylzymosterol. 3-Keto-4-methylzymosterol + NADPH + H+ <=> 4alpha-Methylzymosterol + NADP+ (R07495, EC 1.1.1.270). Catalysed by 17beta-estradiol 17-dehydrogenase / 3beta-hydroxysteroid 3-dehydrogenase: HSD17B7 (101818521).
10. 4alpha-Methylzymosterol <=> 4alpha-Carboxy-5alpha-cholesta-8,24-dien-3beta-ol. 4alpha-Methylzymosterol + 6 Ferrocytochrome b5 + 3 Oxygen + 6 H+ <=> 4alpha-Carboxy-5alpha-cholesta-8,24-dien-3beta-ol + 6 Ferricytochrome b5 + 4 H2O (R12403, EC 1.14.18.9). Catalysed by methylsterol monooxygenase: MSMO1.
11. 4alpha-Carboxy-5alpha-cholesta-8,24-dien-3beta-ol <=> Zymosterone. 4alpha-Carboxy-5alpha-cholesta-8,24-dien-3beta-ol + NADP+ <=> Zymosterone + NADPH + H+ + CO2 (R12404, EC 1.1.1.170). Catalysed by sterol-4alpha-carboxylate 3-dehydrogenase (decarboxylating): NSDHL.
12. Zymosterone <=> Zymosterol. Zymosterone + NADPH + H+ <=> Zymosterol + NADP+ (R12405, EC 1.1.1.270). Catalysed by 17beta-estradiol 17-dehydrogenase / 3beta-hydroxysteroid 3-dehydrogenase: HSD17B7.
13. Zymosterol <=> Fecosterol. Reaction R04427. No gene is listed for this step.
14. Fecosterol => Episterol. Reaction R07497. No gene is listed for this step.
15. Episterol <=> 5-Dehydroepisterol. Episterol + 2 Ferrocytochrome b5 + Oxygen + 2 H+ <=> 5-Dehydroepisterol + 2 Ferricytochrome b5 + 2 H2O (R07491, EC 1.14.19.20). Catalysed by Delta7-sterol 5-desaturase: SC5D (101811093).
16. 5-Dehydroepisterol <=> Ergosta-5,7,22,24(28)-tetraen-3beta-ol. Reaction R07506. No gene is listed for this step.
17. Ergosta-5,7,22,24(28)-tetraen-3beta-ol <=> Ergosterol. Reaction R05641. No gene is listed for this step.
18. Ergosterol => Vitamin D2. Ergosterol + hn <=> Vitamin D2 (R03677). Non-enzymatic.

Photorespiration (module M00532, partly present):
1. D-Ribulose 1,5-bisphosphate <=> 2-Phosphoglycolate + 3-Phospho-D-glycerate. Reaction R03140. No gene is listed for this step.
2. 2-Phosphoglycolate <=> Glycolate. 2-Phosphoglycolate + H2O <=> Glycolate + Orthophosphate (R01334, EC 3.1.3.18). Catalysed by phosphoglycolate phosphatase: PGP (101819698).
3. Glycolate + Oxygen <=> Glyoxylate + Hydrogen peroxide (R00475, EC 1.1.3.15). Catalysed by (S)-2-hydroxy-acid oxidase: HAO2 (101817506), HAO1 (101820799).
4. Hydrogen peroxide <=> Oxygen. 2 Hydrogen peroxide <=> Oxygen + 2 H2O (R00009, EC 1.11.1.6). Catalysed by catalase: CAT (101813162).
5. From the product of step 3: Glyoxylate + L-Glutamate <=> 2-Oxoglutarate + Glycine. Glycine + 2-Oxoglutarate <=> Glyoxylate + L-Glutamate (R00372, EC 2.6.1.44). Catalysed by alanine-glyoxylate transaminase / (R)-3-amino-2-methylpropionate-pyruvate transaminase: AGXT2 (101810573); alanine-glyoxylate transaminase / serine-glyoxylate transaminase / serine-pyruvate transaminase: AGXT (101817935).
  Alternative to step 5: Glyoxylate => Glycine. L-Alanine + Glyoxylate <=> Pyruvate + Glycine (R00369, EC 2.6.1.44). Catalysed by alanine-glyoxylate transaminase / (R)-3-amino-2-methylpropionate-pyruvate transaminase: AGXT2; alanine-glyoxylate transaminase / serine-glyoxylate transaminase / serine-pyruvate transaminase: AGXT.
6. Glycine <=> L-Serine. 5,10-Methylenetetrahydrofolate + Glycine + H2O <=> Tetrahydrofolate + L-Serine (R00945, EC 2.1.2.1). Catalysed by glycine hydroxymethyltransferase: SHMT2 (101819654), SHMT1 (101819699).
7. L-Serine + Glyoxylate <=> Hydroxypyruvate + Glycine (R00588, EC 2.6.1.45). Catalysed by alanine-glyoxylate transaminase / serine-glyoxylate transaminase / serine-pyruvate transaminase: AGXT.
8. Hydroxypyruvate <=> D-Glycerate. D-Glycerate + NAD+ <=> Hydroxypyruvate + NADH + H+ (R01388, EC 1.1.1.81). Catalysed by glyoxylate/hydroxypyruvate reductase: GRHPR (101813929). Alternatively: D-Glycerate + NADP+ <=> Hydroxypyruvate + NADPH + H+ (R01392, EC 1.1.1.79, 1.1.1.81). Catalysed by glyoxylate/hydroxypyruvate reductase: GRHPR.
9. D-Glycerate <=> 3-Phospho-D-glycerate. Reaction R01514. No gene is listed for this step.
10. From the product of step 7: Glycine <=> Ammonia. Glycine + Tetrahydrofolate + NAD+ <=> 5,10-Methylenetetrahydrofolate + Ammonia + CO2 + NADH + H+ (R01221, EC 1.4.1.27). Catalysed by glycine cleavage system P protein (glycine dehydrogenase): GLDC (101819711); dihydrolipoyl dehydrogenase: DLD (101807810); glycine cleavage system T protein (aminomethyltransferase): AMT (101811467); glycine cleavage system H protein: GCSH (101812449).

Heme biosynthesis, plants and bacteria, glutamate => heme (module M00121, partly present):
1. L-Glutamate <=> L-Glutamyl-tRNA(Glu). tRNA(Glu) + L-Glutamate + ATP <=> L-Glutamyl-tRNA(Glu) + Diphosphate + AMP (R05578, EC 6.1.1.17). Catalysed by glutamyl-tRNA synthetase: EARS2 (101822071); bifunctional glutamyl/prolyl-tRNA synthetase: EPRS1 (101806227).
2. L-Glutamyl-tRNA(Glu) <=> (S)-4-Amino-5-oxopentanoate. Reaction R04109. No gene is listed for this step.
3. (S)-4-Amino-5-oxopentanoate <=> 5-Aminolevulinate. Reaction R02272. No gene is listed for this step.
4. 5-Aminolevulinate <=> Porphobilinogen. 2 5-Aminolevulinate <=> Porphobilinogen + 2 H2O (R00036, EC 4.2.1.24). Catalysed by porphobilinogen synthase: ALAD (101819766).
5. Porphobilinogen <=> Hydroxymethylbilane. 4 Porphobilinogen + H2O <=> Hydroxymethylbilane + 4 Ammonia (R00084, EC 2.5.1.61). Catalysed by hydroxymethylbilane synthase: HMBS (101807108).
6. Hydroxymethylbilane <=> Uroporphyrinogen III. Hydroxymethylbilane <=> Uroporphyrinogen III + H2O (R03165, EC 4.2.1.75). Catalysed by uroporphyrinogen-III synthase: UROS (101812367).
7. Uroporphyrinogen III <=> Coproporphyrinogen III. Uroporphyrinogen III <=> Coproporphyrinogen III + 4 CO2 (R03197, EC 4.1.1.37). Catalysed by uroporphyrinogen decarboxylase: UROD (101817933).
8. Coproporphyrinogen III <=> Protoporphyrinogen IX. Coproporphyrinogen III + Oxygen <=> Protoporphyrinogen IX + 2 CO2 + 2 H2O (R03220, EC 1.3.3.3). Catalysed by coproporphyrinogen III oxidase: CPOX (101820973).
9. Protoporphyrinogen IX => Protoporphyrin. Reaction R03222 or R09489 or R12605. No gene is listed for this step.
10. Protoporphyrin <=> Heme. Protoporphyrin + Fe2+ <=> Heme + 2 H+ (R00310, EC 4.98.1.1). Catalysed by protoporphyrin/coproporphyrin ferrochelatase: FECH (101813523).

Ornithine-ammonia cycle (module M00978, partly present):
1. Ammonia <=> L-Glutamine. ATP + L-Glutamate + Ammonia <=> ADP + Orthophosphate + L-Glutamine (R00253, EC 6.3.1.2). Catalysed by glutamine synthetase: 101808562, GLUL (101812640).
2. L-Glutamine <=> Carbamoyl phosphate. 2 ATP + L-Glutamine + HCO3- + H2O <=> 2 ADP + Orthophosphate + L-Glutamate + Carbamoyl phosphate (R00575, EC 6.3.5.5). Catalysed by carbamoyl-phosphate synthase / aspartate carbamoyltransferase / dihydroorotase: CAD (101809093).
3. Carbamoyl phosphate <=> L-Citrulline. Carbamoyl phosphate + L-Ornithine <=> Orthophosphate + L-Citrulline (R01398, EC 2.1.3.3). Catalysed by ornithine carbamoyltransferase: OTC (101815688).
4. L-Citrulline <=> N-(L-Arginino)succinate. ATP + L-Citrulline + L-Aspartate <=> AMP + Diphosphate + N-(L-Arginino)succinate (R01954, EC 6.3.4.5). Catalysed by argininosuccinate synthase: ASS1 (101816209).
5. N-(L-Arginino)succinate <=> L-Arginine. N-(L-Arginino)succinate <=> Fumarate + L-Arginine (R01086, EC 4.3.2.1). Catalysed by argininosuccinate lyase: 101809755, 101810260.
6. L-Arginine <=> CO2 + Ammonia. Reaction R13308. No gene is listed for this step.

Glyoxylate cycle (module M00012, partly present):
1. Acetyl-CoA + Oxaloacetate <=> Citrate. Citrate + CoA <=> Acetyl-CoA + H2O + Oxaloacetate (R00351, EC 2.3.3.1). Catalysed by citrate synthase: CS (101821830).
2. Citrate <=> cis-Aconitate. Citrate <=> cis-Aconitate + H2O (R01325, EC 4.2.1.3). Catalysed by aconitate hydratase: ACO2 (101808250), ACO1 (101821630).
3. cis-Aconitate <=> Isocitrate. Isocitrate <=> cis-Aconitate + H2O (R01900, EC 4.2.1.3). Catalysed by aconitate hydratase: ACO2, ACO1.
4. Isocitrate <=> Glyoxylate. Reaction R00479. No gene is listed for this step.
5. Acetyl-CoA + Glyoxylate => (S)-Malate. Reaction R00472 or R00473 then R10612. No gene is listed for this step.
6. (S)-Malate <=> Oxaloacetate. (S)-Malate + NAD+ <=> Oxaloacetate + NADH + H+ (R00342, EC 1.1.1.37). Catalysed by malate dehydrogenase: MDH1 (101814527); malate dehydrogenase: MDH2 (101806190).

Further reactions:
  Obtusifoliol <=> 4alpha-Methyl-5alpha-ergosta-8,14,24(28)-trien-3beta-ol. Obtusifoliol + 3 [Reduced NADPH---hemoprotein reductase] + 3 Oxygen <=> 4alpha-Methyl-5alpha-ergosta-8,14,24(28)-trien-3beta-ol + Formate + 3 [Oxidized NADPH---hemoprotein reductase] + 4 H2O (R05731, EC 1.14.14.154). Catalysed by sterol 14alpha-demethylase: 101818100.
  Delta7-Avenasterol <=> 5-Dehydroavenasterol. Delta7-Avenasterol + 2 Ferrocytochrome b5 + Oxygen + 2 H+ <=> 5-Dehydroavenasterol + 2 Ferricytochrome b5 + 2 H2O (R07486, EC 1.14.19.20). Catalysed by Delta7-sterol 5-desaturase: SC5D.
  5-Dehydroavenasterol <=> Isofucosterol (R07487, EC 1.3.1.21). Catalysed by 7-dehydrocholesterol reductase: DHCR7 (101808729).
  Isofucosterol <=> beta-Sitosterol. Isofucosterol + NADPH + H+ <=> beta-Sitosterol + NADP+ (R07488, EC 1.3.1.-). Catalysed by Delta24-sterol reductase: DHCR24 (101811656).
  5-Dehydroepisterol <=> 24-Methylenecholesterol (R07492, EC 1.3.1.21). Catalysed by 7-dehydrocholesterol reductase: DHCR7.
  24-Methylenecholesterol <=> Campesterol. 24-Methylenecholesterol + NADPH + H+ <=> Campesterol + NADP+ (R07493, EC 1.3.1.-). Catalysed by Delta24-sterol reductase: DHCR24.
  OPC8-CoA <=> trans-2-Enoyl-OPC8-CoA. OPC8-CoA + FAD <=> trans-2-Enoyl-OPC8-CoA + FADH2 (R07888, EC 1.3.3.6). Catalysed by acyl-CoA oxidase: ACOX1 (101805996), ACOX3 (101822181).
  3-Oxo-OPC8-CoA <=> OPC6-CoA. OPC6-CoA + Acetyl-CoA <=> CoA + 3-Oxo-OPC8-CoA (R07891, EC 2.3.1.16). Catalysed by acetyl-CoA acyltransferase 1: ACAA1.
  OPC6-CoA <=> trans-2-Enoyl-OPC6-CoA. OPC6-CoA + FAD <=> trans-2-Enoyl-OPC6-CoA + FADH2 (R07892, EC 1.3.3.6). Catalysed by acyl-CoA oxidase: ACOX1, ACOX3.
  3-Oxo-OPC6-CoA <=> OPC4-CoA. OPC4-CoA + Acetyl-CoA <=> CoA + 3-Oxo-OPC6-CoA (R07895, EC 2.3.1.16). Catalysed by acetyl-CoA acyltransferase 1: ACAA1.
  OPC4-CoA <=> trans-2-Enoyl-OPC4-CoA. OPC4-CoA + FAD <=> trans-2-Enoyl-OPC4-CoA + FADH2 (R07896, EC 1.3.3.6). Catalysed by acyl-CoA oxidase: ACOX1, ACOX3.
  3-Oxo-OPC4-CoA <=> (+)-7-Isojasmonic acid CoA. (+)-7-Isojasmonic acid CoA + Acetyl-CoA <=> CoA + 3-Oxo-OPC4-CoA (R07899, EC 2.3.1.16). Catalysed by acetyl-CoA acyltransferase 1: ACAA1.
  3-Methyl-2-oxobutanoic acid <=> L-Valine. L-Valine + 2-Oxoglutarate <=> 3-Methyl-2-oxobutanoic acid + L-Glutamate (R01214, EC 2.6.1.42). Catalysed by branched-chain amino acid aminotransferase: BCAT1 (101821842).
  (S)-3-Methyl-2-oxopentanoic acid <=> L-Isoleucine. L-Isoleucine + 2-Oxoglutarate <=> (S)-3-Methyl-2-oxopentanoic acid + L-Glutamate (R02199, EC 2.6.1.42). Catalysed by branched-chain amino acid aminotransferase: BCAT1.
  alpha-D-Sedoheptulopyranose 7-phosphate <=> 2-epi-5-epi-Valiolone. alpha-D-Sedoheptulopyranose 7-phosphate <=> 2-epi-5-epi-Valiolone + Orthophosphate (R10937, EC 4.2.3.152). Catalysed by 2-epi-5-epi-valiolone synthase: 101811082.
  Riboflavin <=> FMN. ATP + Riboflavin <=> ADP + FMN (R00549, EC 2.7.1.26). Catalysed by riboflavin kinase: RFK (101811739).
  FMN <=> FAD. ATP + FMN <=> Diphosphate + FAD (R00161, EC 2.7.7.2). Catalysed by FAD synthetase: FLAD1 (101809566).
  4-Hydroxybenzoate + all-trans-Polyprenyl diphosphate <=> 4-Hydroxy-3-polyprenylbenzoate. all-trans-Polyprenyl diphosphate + 4-Hydroxybenzoate <=> 4-Hydroxy-3-polyprenylbenzoate + Diphosphate (R05000, EC 2.5.1.39). Catalysed by 4-hydroxybenzoate polyprenyltransferase: COQ2 (101809321).
  2-Methoxy-6-all-trans-polyprenyl-1,4-benzoquinol <=> 5-Methoxy-2-methyl-3-(all-trans-polyprenyl)benzene-1,4-diol. S-Adenosyl-L-methionine + 2-Methoxy-6-all-trans-polyprenyl-1,4-benzoquinol <=> S-Adenosyl-L-homocysteine + 5-Methoxy-2-methyl-3-(all-trans-polyprenyl)benzene-1,4-diol (R09737, EC 2.1.1.201). Catalysed by 2-methoxy-6-polyprenyl-1,4-benzoquinol methylase: COQ5 (101819438).
  5-Methoxy-2-methyl-3-(all-trans-polyprenyl)benzene-1,4-diol <=> 3-Demethylubiquinol. 5-Methoxy-2-methyl-3-(all-trans-polyprenyl)benzene-1,4-diol + Reduced acceptor + Oxygen <=> 3-Demethylubiquinol + Acceptor + H2O (R12067, EC 1.14.99.60). Catalysed by 3-demethoxyubiquinol 3-hydroxylase: COQ7 (101807270).
  D-Fructose 6-phosphate <=> D-Mannose 6-phosphate. D-Mannose 6-phosphate <=> D-Fructose 6-phosphate (R00772, EC 5.3.1.8). Catalysed by mannose-6-phosphate isomerase: MPI (101807091).
  D-Mannose 6-phosphate <=> D-Mannose 1-phosphate (R01818, EC 5.4.2.8). Catalysed by phosphomannomutase: PMM1 (101805837), PMM2 (101820163).
  D-Mannose 1-phosphate <=> GDP-mannose. GTP + D-Mannose 1-phosphate <=> Diphosphate + GDP-mannose (R00885, EC 2.7.7.13). Catalysed by mannose-1-phosphate guanylyltransferase: GMPPA (101809186), GMPPB (101816657).
  Glycine <=> 5-Aminolevulinate. Succinyl-CoA + Glycine <=> 5-Aminolevulinate + CoA + CO2 (R00830, EC 2.3.1.37). Catalysed by 5-aminolevulinate synthase: ALAS1 (101813119).
  L-Methionine <=> S-Adenosyl-L-methionine. Orthophosphate + Diphosphate + S-Adenosyl-L-methionine <=> ATP + L-Methionine + H2O (R00177, EC 2.5.1.6). Catalysed by S-adenosylmethionine synthetase: MAT2A (101809012), MAT1A (101819169), MAT2B (101821140).
  L-Tryptophan <=> Tryptamine. L-Tryptophan <=> Tryptamine + CO2 (R00685, EC 4.1.1.105, 4.1.1.28). Catalysed by aromatic-L-amino-acid/L-tryptophan decarboxylase: DDC (101811896).
  Amylose <=> Starch (R02110, EC 2.4.1.18). Catalysed by 1,4-alpha-glucan branching enzyme: GBE1 (101818887).
  L-Aspartate <=> beta-Alanine. L-Aspartate <=> beta-Alanine + CO2 (R00489, EC 4.1.1.11, 4.1.1.15). Catalysed by glutamate decarboxylase: GAD2 (101808900), GAD1 (101809604); sulfinoalanine decarboxylase / aspartate 1-decarboxylase: CSAD (101806145), GADL1 (101810854).
  dTDP-glucose <=> dTDP-4-oxo-6-deoxy-D-glucose. dTDP-glucose <=> dTDP-4-oxo-6-deoxy-D-glucose + H2O (R06513, EC 4.2.1.46). Catalysed by dTDP-glucose 4,6-dehydratase: TGDS (101811878).
  Phenylpyruvate <=> L-Phenylalanine. L-Phenylalanine + 2-Oxoglutarate <=> Phenylpyruvate + L-Glutamate (R00694, EC 2.6.1.1, 2.6.1.5). Catalysed by tyrosine aminotransferase: TAT (101817231); aspartate aminotransferase, cytoplasmic: GOT1 (101821129); aspartate aminotransferase, mitochondrial: GOT2 (101816841).
  24-Methylenecholesterol <=> 24-epi-Campesterol. 24-Methylenecholesterol + NADPH + H+ <=> 24-epi-Campesterol + NADP+ (R11096, EC 1.3.1.-). Catalysed by Delta24-sterol reductase: DHCR24.
  trans,trans-Farnesyl diphosphate <=> ditrans,polycis-Polyprenyl diphosphate. trans,trans-Farnesyl diphosphate + n Isopentenyl diphosphate <=> ditrans,polycis-Polyprenyl diphosphate + n Diphosphate (R05556, EC 2.5.1.87). Catalysed by ditrans,polycis-polyprenyl diphosphate synthase: DHDDS (101816671); dehydrodolichyl diphosphate syntase complex subunit NUS1: NUS1 (101820130).
  trans,trans-Farnesyl diphosphate <=> all-trans-Decaprenyl diphosphate. trans,trans-Farnesyl diphosphate + 7 Isopentenyl diphosphate <=> all-trans-Decaprenyl diphosphate + 7 Diphosphate (R09249, EC 2.5.1.91). Catalysed by decaprenyl-diphosphate synthase subunit 1: PDSS1 (101808203); decaprenyl-diphosphate synthase subunit 2: PDSS2 (101805919).
  trans,trans-Farnesyl diphosphate <=> S-Farnesyl protein. trans,trans-Farnesyl diphosphate + Protein-cysteine <=> S-Farnesyl protein + Diphosphate (R09844, EC 2.5.1.58). Catalysed by protein farnesyltransferase subunit beta: FNTB (101810421); protein farnesyltransferase/geranylgeranyltransferase type-1 subunit alpha: FNTA (101814503).
  S-Farnesyl protein <=> Protein C-terminal S-farnesyl-L-cysteine. S-Farnesyl protein + H2O <=> Protein C-terminal S-farnesyl-L-cysteine + Peptide (R09845, EC 3.4.24.84). Catalysed by STE24 endopeptidase: ZMPSTE24 (101816326).
  Protein C-terminal S-farnesyl-L-cysteine <=> Protein C-terminal S-farnesyl-L-cysteine methyl ester. S-Adenosyl-L-methionine + Protein C-terminal S-farnesyl-L-cysteine <=> S-Adenosyl-L-homocysteine + Protein C-terminal S-farnesyl-L-cysteine methyl ester (R04496, EC 2.1.1.100). Catalysed by protein-S-isoprenylcysteine O-methyltransferase: ICMT (101807717).
  Farnesylcysteine <=> 2-trans,6-trans-Farnesal. Farnesylcysteine + Oxygen + H2O <=> 2-trans,6-trans-Farnesal + L-Cysteine + Hydrogen peroxide (R09562, EC 1.8.3.5, 1.8.3.6). Catalysed by prenylcysteine oxidase / farnesylcysteine lyase: PCYOX1 (101808104), PCYOX1L (101811469).
  Lanosterol <=> 4,4-Dimethyl-5alpha-cholesta-8,14,24-trien-3beta-ol. Lanosterol + 6 Reduced ferredoxin + 6 H+ + 3 Oxygen <=> 4,4-Dimethyl-5alpha-cholesta-8,14,24-trien-3beta-ol + Formate + 6 Oxidized ferredoxin + 4 H2O (R12323, EC 1.14.15.36). Catalysed by sterol 14alpha-demethylase: 101818100.
  Zymosterol <=> 5alpha-Cholest-8-en-3beta-ol. Zymosterol + NADPH + H+ <=> 5alpha-Cholest-8-en-3beta-ol + NADP+ (R07498, EC 1.3.1.72). Catalysed by Delta24-sterol reductase: DHCR24.
  Acyl-carrier protein + Malonyl-CoA <=> Malonyl-[acyl-carrier protein]. Malonyl-CoA + Acyl-carrier protein <=> CoA + Malonyl-[acyl-carrier protein] (R01626, EC 2.3.1.39). Catalysed by [acyl-carrier-protein] S-malonyltransferase: MCAT (101820981).
  Acetyl-CoA + Oxaloacetate <=> Citrate. ATP + Citrate + CoA <=> ADP + Orthophosphate + Acetyl-CoA + Oxaloacetate (R00352, EC 2.3.3.8). Catalysed by ATP citrate (pro-S)-lyase: ACLY (101805819).
  Acetyl-CoA <=> Malonyl-CoA. ATP + Acetyl-CoA + HCO3- <=> ADP + Orthophosphate + Malonyl-CoA (R00742, EC 6.4.1.2). Catalysed by acetyl-CoA carboxylase / biotin carboxylase 2: ACACB (101819106); acetyl-CoA carboxylase / biotin carboxylase 1: 101816211.
  Acetaldehyde <=> Acetate. Acetaldehyde + NAD+ + H2O <=> Acetate + NADH + H+ (R00710, EC 1.2.1.3). Catalysed by aldehyde dehydrogenase (NAD+): ALDH2 (101806904), ALDH3A2 (101815875); aldehyde dehydrogenase family 9 member A1: ALDH9A1 (101805672); aldehyde dehydrogenase family 7 member A1: ALDH7A1 (101806923).
  Acetate <=> Acetyl-CoA. ATP + Acetate + CoA <=> AMP + Diphosphate + Acetyl-CoA (R00235, EC 6.2.1.1). Catalysed by acetyl-CoA synthetase: ACSS2 (101814766), ACSS1 (101817394), 101821726.
  Propanoyl-CoA + Acetyl-CoA <=> 2-Methylacetoacetyl-CoA. Propanoyl-CoA + Acetyl-CoA <=> CoA + 2-Methylacetoacetyl-CoA (R00927, EC 2.3.1.16). Catalysed by acetyl-CoA acyltransferase 2: ACAA2; acetyl-CoA acyltransferase: HADHB; acetyl-CoA acyltransferase 1: ACAA1.
  cis-beta-D-Glucosyl-2-hydroxycinnamate <=> cis-2-Hydroxycinnamate. cis-beta-D-Glucosyl-2-hydroxycinnamate + H2O <=> cis-2-Hydroxycinnamate + D-Glucose (R04998, EC 3.2.1.21). Catalysed by beta-glucosidase: 101811542.
  Acetaldehyde <=> Acetate. Acetaldehyde + NADP+ + H2O <=> Acetate + NADPH + H+ (R00711, EC 1.2.1.5). Catalysed by aldehyde dehydrogenase (NAD(P)+): 101809399, ALDH3B1 (101809598).
  Very-long-chain acyl-CoA + Malonyl-CoA <=> Very-long-chain 3-oxoacyl-CoA. Very-long-chain acyl-CoA + Malonyl-CoA <=> Very-long-chain 3-oxoacyl-CoA + CO2 + CoA (R10825, EC 2.3.1.199). Catalysed by elongation of very long chain fatty acids protein 6: ELOVL3 (101815075), ELOVL6 (101819474); elongation of very long chain fatty acids protein 2: ELOVL2 (101813473); elongation of very long chain fatty acids protein 5: ELOVL5 (101814943); elongation of very long chain fatty acids protein 1: ELOVL1 (101811200); elongation of very long chain fatty acids protein 4: ELOVL4 (101819154), 101819804; elongation of very long chain fatty acids protein 7: ELOVL7 (101810772).
  Malonyl-CoA <=> Dodecanoyl-[acyl-carrier protein]. Malonyl-CoA + Acetyl-CoA <=> Dodecanoyl-[acyl-carrier protein] (R11671). Catalysed by [acyl-carrier-protein] S-malonyltransferase: MCAT.
  4-Hydroxybenzoate + all-trans-Nonaprenyl diphosphate <=> 3-Nonaprenyl-4-hydroxybenzoate. all-trans-Nonaprenyl diphosphate + 4-Hydroxybenzoate <=> Diphosphate + 3-Nonaprenyl-4-hydroxybenzoate (R07273, EC 2.5.1.39). Catalysed by 4-hydroxybenzoate polyprenyltransferase: COQ2.
  (9Z,12Z,15Z)-Octadecatrienoic acid <=> Stearidonic acid. (9Z,12Z,15Z)-Octadecatrienoic acid + Reduced acceptor + Oxygen <=> Stearidonic acid + Acceptor + 2 H2O (R07861, EC 1.14.19.-). Catalysed by acyl-CoA 6-desaturase (Delta-6 desaturase): FADS2 (101810111).
